Reactions with no subsystem in an organism or community that the file does not name (part 2 of 2)
Subsystem of TBepi2754_SEED_model (joshamilton/Hamilton_acI_2017), a genome-scale metabolic model of an organism or community that the file does not name. It holds 205 reactions and 145 genes.

- H+ + NADH + 6-methyl-trans-oct-2-enoyl-ACP => 6-methyl-octanoyl-ACP + NAD in the cytosol_0. 6-methyl-trans-oct-2-enoyl-ACP:NAD+ oxidoreductase (A-specific) (EC 1.3.1.0), encoded by TBepi2754_CDS_1703.
- H+ + 6-methyl-octanoyl-ACP + Malonyl-acyl-carrierprotein- => ACP + CO2 + 8-methyl-3-oxo-decanoyl-ACP in the cytosol_0. 6-methyl-octanoyl-ACP:malonyl-[acyl-carrier-protein] C-acyltransferase (decarboxylating) (EC 2.3.1.0), encoded by TBepi2754_CDS_2222 and TBepi2754_CDS_2224.
- H+ + 8-methyl-3-oxo-decanoyl-ACP + NADPH <=> NADP + 8-methyl-3-hydroxy-decanoyl-ACP in the cytosol_0. 8-methyl-3-oxo-decanoyl-ACP:NADP+ oxidoreductase (EC 1.1.1.0), encoded by TBepi2754_CDS_1702 or TBepi2754_CDS_2743 or TBepi2754_CDS_2370.
- Ubiquinone-8 + FADH2 => FAD + Ubiquinol-8 in the cytosol_0. succinate dehyrdogenase, encoded by TBepi2754_CDS_1759 and TBepi2754_CDS_1758.
- 1-dodecanoyl-sn-glycerol 3-phosphate + Dodecanoyl-ACP => 1,2-didodecanoyl-sn-glycerol 3-phosphate + ACP in the cytosol_0. 1-tetradecanoyl-sn-glycerol 3-phosphate O-acyltransferase (n-C12:0) (EC 2.3.1.51), encoded by TBepi2754_CDS_2477 or TBepi2754_CDS_2202 or TBepi2754_CDS_2588.
- 1,2-didodecanoyl-sn-glycerol 3-phosphate + CTP <=> PPi + CDP-1,2-didodecanoylglycerol in the cytosol_0. CDP-diacylglycerol synthetase (n-C12:0) (EC 2.7.7.41), encoded by TBepi2754_CDS_1399.
- Glycerol-3-phosphate + CDP-1,2-didodecanoylglycerol <=> Phosphatidylglycerophosphate didodecanoyl + CMP in the cytosol_0. Phosphatidylglycerol synthase (n-C12:0) (EC 2.7.8.5), encoded by TBepi2754_CDS_1460 or TBepi2754_CDS_2287.
- H+ + NADH + 10-methyl-trans-dodec-2-enoyl-ACP => 10-methyl-dodecanoyl-ACP + NAD in the cytosol_0. 10-methyl-trans-dodec-2-enoyl-ACP:NAD+ oxidoreductase (A-specific) (EC 1.3.1.0), encoded by TBepi2754_CDS_1703.
- 10-methyl-dodecanoyl-ACP + H+ + Malonyl-acyl-carrierprotein- => ACP + CO2 + 12-methyl-3-oxo-tetra-decanoyl-ACP in the cytosol_0. 10-methyl-dodecanoyl-ACP:malonyl-[acyl-carrier-protein] C-acyltransferase (decarboxylating) (EC 2.3.1.0), encoded by TBepi2754_CDS_2222 and TBepi2754_CDS_2224.
- H+ + 12-methyl-3-oxo-tetra-decanoyl-ACP + NADPH <=> 12-methyl-3-hydroxy-tetra-decanoyl-ACP + NADP in the cytosol_0. 12-methyl-3-oxo-tetra-decanoyl-ACP:NADP+ oxidoreductase (EC 1.1.1.0), encoded by TBepi2754_CDS_1702 or TBepi2754_CDS_2743 or TBepi2754_CDS_2370.
- H2O + Glycerophosphoglycerol => Glycerol-3-phosphate + Glycerol in the cytosol_0. Glycerophosphodiester phosphodiesterase (Glycerophosphoglycerol) (EC 3.1.4.46), encoded by TBepi2754_CDS_2487.
- Glycerol-3-phosphate + CDP-1,2-dihexadecanoylglycerol <=> Phosphatidylglycerophosphate dihexadecanoyl + CMP in the cytosol_0. Phosphatidylglycerol synthase (n-C16:0) (EC 2.7.8.5), encoded by TBepi2754_CDS_1460 or TBepi2754_CDS_2287.
- Glycerol-3-phosphate + CDP-1,2-ditetradec-7-enoylglycerol <=> Phosphatidylglycerophosphate ditetradec-7-enoyl + CMP in the cytosol_0. Phosphatidylglycerol synthase (n-C14:1) (EC 2.7.8.5), encoded by TBepi2754_CDS_1460 or TBepi2754_CDS_2287.
- Glycerol-3-phosphate + CDP-1,2-dihexadec-9-enoylglycerol <=> Phosphatidylglycerophosphate dihexadec-9-enoyl + CMP in the cytosol_0. Phosphatidylglycerol synthase (n-C16:1) (EC 2.7.8.5), encoded by TBepi2754_CDS_1460 or TBepi2754_CDS_2287.
- ALCTT <=> 2-Oxo-3-hydroxyisovalerate in the cytosol_0. 2-Acetolactate methylmutase (EC 5.4.99.3), encoded by TBepi2754_CDS_1409.
- pendp + Isopentenyldiphosphate => all-trans-Hexaprenyl diphosphate + PPi in the cytosol_0. PPTT (EC 2.5.1.33), encoded by TBepi2754_CDS_2074.
- all-trans-Hexaprenyl diphosphate + Isopentenyldiphosphate => all-trans-Heptaprenyl diphosphate + PPi in the cytosol_0. trans-hexaprenyltranstransferase (EC 2.5.1.30), encoded by TBepi2754_CDS_2074.
- Isopentenyldiphosphate + all-trans-Heptaprenyl diphosphate => Farnesylfarnesylgeraniol + PPi in the cytosol_0. rxn12008 (EC 2.5.1.-), encoded by TBepi2754_CDS_2074.
- Isopentenyldiphosphate + Farnesylfarnesylgeraniol => PPi + Solanesyl diphosphate in the cytosol_0. (E)-octaprenyl-diphosphate:isopentenyl-diphosphate (EC 2.5.1.11), encoded by TBepi2754_CDS_2074.
- Palmitoyl-CoA + 1-hexadecanoyl-sn-glycerol 3-phosphate => 1,2-dihexadecanoyl-sn-glycerol 3-phosphate + CoA in the cytosol_0. palmitoyl-1-acylglycerol-3-phosphate O-acyltransferase (EC 2.3.1.51), encoded by TBepi2754_CDS_2477 or TBepi2754_CDS_2202 or TBepi2754_CDS_2588.
- 1,2-dihexadecanoyl-sn-glycerol 3-phosphate + CTP <=> PPi + CDP-1,2-dihexadecanoylglycerol in the cytosol_0. CDP-diacylglycerol synthetase (n-C16:0) (EC 2.7.7.41), encoded by TBepi2754_CDS_1399.
- Isohexadecanoyllipoteichoic acid (n=24), linked, unsubstituted + 24 UDP-N-acetylglucosamine <=> 24 UDP + Isohexadecanoyllipoteichoic acid (n=24), linked, N-acetyl-D-glucosamine in the cytosol_0. isohexadecanoyl-lipoteichoic acid synthesis (n=24), linked, N-acetylglucosamine substituted (EC 2.7.8.-), encoded by TBepi2754_CDS_2115 or TBepi2754_CDS_2374.
- Stearoyllipoteichoic acid (n=24), linked, unsubstituted + 24 UDP-N-acetylglucosamine <=> 24 UDP + Stearoyllipoteichoic acid (n=24), linked, N-acetyl-D-glucosamine in the cytosol_0. stearoyl-lipoteichoic acid synthesis (n=24), linked, N-acetylglucosamine substituted (EC 2.7.8.-), encoded by TBepi2754_CDS_2115 or TBepi2754_CDS_2374.
- H+ + ATP + fa6 + CoA => AMP + PPi + fa6coa in the cytosol_0. FACOAL160(ISO) (EC 6.2.1.3), encoded by TBepi2754_CDS_2585.
- H2O + Salicin-6P => D-glucose-6-phosphate + Saligenin in the cytosol_0. Salicin 6-phosphate glucohydrolase (EC 3.2.1.86), encoded by TBepi2754_CDS_2454.
- D-glucose-6-phosphate <=> D-fructose-6-phosphate in the cytosol_0. D-Glucose-6-phosphate ketol-isomerase (EC 5.3.1.9), encoded by TBepi2754_CDS_1688.
- Inositol 1-phosphate <=> D-glucose-6-phosphate in the cytosol_0. 1L-myo-Inositol-1-phosphate lyase (isomerizing) (EC 5.5.1.4), encoded by TBepi2754_CDS_2592.
- H2O + Arbutin-6P <=> D-glucose-6-phosphate + Quinol in the cytosol_0. Arbutin 6-phosphate glucohydrolase (EC 3.2.1.86), encoded by TBepi2754_CDS_2454.
- 7-methyl-trans-oct-2-enoyl-ACP + H+ + NADH => NAD + 7-methyl-octanoyl-ACP in the cytosol_0. 7-methyl-trans-oct-2-enoyl-ACP:NAD+ oxidoreductase (A-specific) (EC 1.3.1.0), encoded by TBepi2754_CDS_1703.
- H+ + Malonyl-acyl-carrierprotein- + 7-methyl-octanoyl-ACP => 9-methyl-3-oxo-decanoyl-ACP + ACP + CO2 in the cytosol_0. 7-methyl-octanoyl-ACP:malonyl-[acyl-carrier-protein] C-acyltransferase (decarboxylating) (EC 2.3.1.0), encoded by TBepi2754_CDS_2222 and TBepi2754_CDS_2224.
- 9-methyl-3-oxo-decanoyl-ACP + H+ + NADPH <=> NADP + 9-methyl-3-hydroxy-decanoyl-ACP in the cytosol_0. 9-methyl-3-oxo-decanoyl-ACP:NADP+ oxidoreductase (EC 1.1.1.0), encoded by TBepi2754_CDS_1702 or TBepi2754_CDS_2743 or TBepi2754_CDS_2370.
- H2O + cellobiose 6-phoshate => D-Glucose + D-glucose-6-phosphate in the cytosol_0. 6-Phospho-beta-D-glucosyl-(1,4)-D-gluxose glucohydrolase (EC 3.2.1.86), encoded by TBepi2754_CDS_2454.
- H+ + NADH + 15-methyl-trans-hexa-dec-2-enoyl-ACP => NAD + 15-methyl-hexa-decanoyl-ACP in the cytosol_0. 15-methyl-trans-hexa-dec-2-enoyl-ACP:NAD+ oxidoreductase (A-specific) (EC 1.3.1.0), encoded by TBepi2754_CDS_1703.
- Dihydrolipoamide + NAD <=> Lipoamide + H+ + NADH in the cytosol_0. Dihydrolipoamide:NAD+ oxidoreductase (EC 1.8.1.4), encoded by TBepi2754_CDS_2676.
- H+ + 4-methyl-trans-hex-2-enoyl-ACP + NADH => NAD + 4-methyl-hexanoyl-ACP in the cytosol_0. 4-methyl-trans-hex-2-enoyl-ACP:NAD+ oxidoreductase (A-specific) (EC 1.3.1.0), encoded by TBepi2754_CDS_1703.
- H+ + Malonyl-acyl-carrierprotein- + 4-methyl-hexanoyl-ACP => ACP + CO2 + 6-methyl-3-oxo-octanoyl-ACP in the cytosol_0. 4-methyl-hexanoyl-ACP:malonyl-[acyl-carrier-protein] C-acyltransferase (decarboxylating) (EC 2.3.1.0), encoded by TBepi2754_CDS_2222 and TBepi2754_CDS_2224.
- H+ + 6-methyl-3-oxo-octanoyl-ACP + NADPH <=> 6-methyl-3-hydroxy-octanoyl-ACP + NADP in the cytosol_0. 6-methyl-3-oxo-octanoyl-ACP:NADP+ oxidoreductase (EC 1.1.1.0), encoded by TBepi2754_CDS_1702 or TBepi2754_CDS_2743 or TBepi2754_CDS_2370.
- => RNA transcription in the cytosol_0. RNA transcription, encoded by unknown genes and TBepi2754_CDS_2104 and unknown genes and TBepi2754_CDS_2564 and unknown genes and TBepi2754_CDS_1083 and TBepi2754_CDS_1391.
- 1-hexadecanoyl-sn-glycerol 3-phosphate + Palmitoyl-ACP => ACP + 1,2-dihexadecanoyl-sn-glycerol 3-phosphate in the cytosol_0. 1-hexadecanoyl-sn-glycerol 3-phosphate O-acyltransferase (n-C16:0) (EC 2.3.1.51), encoded by TBepi2754_CDS_2477 or TBepi2754_CDS_2202 or TBepi2754_CDS_2588.
- H+ + NADH + 12-methyl-trans-tridec-2-enoyl-ACP => 12-methyl-tridecanoyl-ACP + NAD in the cytosol_0. 12-methyl-trans-tridec-2-enoyl-ACP:NAD+ oxidoreductase (A-specific) (EC 1.3.1.0), encoded by TBepi2754_CDS_1703.
- H+ + 12-methyl-tridecanoyl-ACP + Malonyl-acyl-carrierprotein- => ACP + CO2 + 14-methyl-3-oxo-pentadecanoyl-ACP in the cytosol_0. 12-methyl-tridecanoyl-ACP:malonyl-[acyl-carrier-protein] C-acyltransferase (decarboxylating) (EC 2.3.1.0), encoded by TBepi2754_CDS_2222 and TBepi2754_CDS_2224.
- H+ + 14-methyl-3-oxo-pentadecanoyl-ACP + NADPH <=> NADP + 14-methyl-3-hydroxy-pentadecanoyl-ACP in the cytosol_0. 14-methyl-3-oxo-pentadecanoyl-ACP:NADP+ oxidoreductase (EC 1.1.1.0), encoded by TBepi2754_CDS_1702 or TBepi2754_CDS_2743 or TBepi2754_CDS_2370.
- H+ + ATP + CoA + fa11 => AMP + fa11coa + PPi in the cytosol_0. FACOAL170(ISO) (EC 6.2.1.3), encoded by TBepi2754_CDS_2585.
- Citrate <=> Isocitrate in the cytosol_0. citrate hydro-lyase (EC 4.2.1.3), encoded by unknown genes and TBepi2754_CDS_2575.
- H+ + NADH + 9-methyl-trans-dec-2-enoyl-ACP => 9-methyl-decanoyl-ACP + NAD in the cytosol_0. 9-methyl-trans-dec-2-enoyl-ACP:NAD+ oxidoreductase (A-specific) (EC 1.3.1.0), encoded by TBepi2754_CDS_1703.
- 9-methyl-decanoyl-ACP + H+ + Malonyl-acyl-carrierprotein- => ACP + CO2 + 11-methyl-3-oxo-dodecanoyl-ACP in the cytosol_0. 9-methyl-decanoyl-ACP:malonyl-[acyl-carrier-protein] C-acyltransferase (decarboxylating) (EC 2.3.1.0), encoded by TBepi2754_CDS_2222 and TBepi2754_CDS_2224.
- H+ + 11-methyl-3-oxo-dodecanoyl-ACP + NADPH <=> 11-methyl-3-hydroxy-dodecanoyl-ACP + NADP in the cytosol_0. 11-methyl-3-oxo-dodecanoyl-ACP:NADP+ oxidoreductase (EC 1.1.1.0), encoded by TBepi2754_CDS_1702 or TBepi2754_CDS_2743 or TBepi2754_CDS_2370.
- H2O + Cystathionine => Pyruvate + NH3 + Homocysteine in the cytosol_0. Cystathionine L-homocysteine-lyase (deaminating) (EC 4.4.1.8), encoded by TBepi2754_CDS_1981.
- H+ + CO2 + Reducedferredoxin + Acetyl-CoA <=> Oxidizedferredoxin + Pyruvate + CoA in the cytosol_0. rxn05938 (EC 1.2.7.1), encoded by TBepi2754_CDS_1988 or TBepi2754_CDS_1987 or TBepi2754_CDS_1986.
- ALCTT + TPP <=> 2-Hydroxyethyl-ThPP + Pyruvate in the cytosol_0. 2-Acetolactate pyruvate-lyase (carboxylating) (EC 2.2.1.6), encoded by (TBepi2754_CDS_2706 or TBepi2754_CDS_2678 or TBepi2754_CDS_1411) and TBepi2754_CDS_1410.
- 2-Hydroxyethyl-ThPP + 2-Oxobutyrate <=> 2-Aceto-2-hydroxybutanoate + TPP in the cytosol_0. (S)-2-Aceto-2-hydroxybutanoate pyruvate-lyase (carboxylating) (EC 2.2.1.6), encoded by (TBepi2754_CDS_2706 or TBepi2754_CDS_2678 or TBepi2754_CDS_1411) and TBepi2754_CDS_1410.
- H+ + NADP + Reducedferredoxin <=> Oxidizedferredoxin + NADPH in the cytosol_0. Ferredoxin:NADP+ oxidoreductase (EC 1.18.1.2), encoded by TBepi2754_CDS_2179.
- H+ + Succinyl-CoA + CO2 + Reducedferredoxin <=> Oxidizedferredoxin + 2-Oxoglutarate + CoA in the cytosol_0. 2-oxoglutarate synthase (rev) (EC 1.2.7.3), encoded by TBepi2754_CDS_2760 or TBepi2754_CDS_2761.
- H+ + NADH + 4-methyl-trans-pent-2-enoyl-ACP => NAD + 4-methyl-pentanoyl-ACP in the cytosol_0. 4-methyl-trans-pent-2-enoyl-ACP:NAD+ oxidoreductase (A-specific) (EC 1.3.1.0), encoded by TBepi2754_CDS_1703.
- H+ + Malonyl-acyl-carrierprotein- + 4-methyl-pentanoyl-ACP => 6-methyl-3-oxo-heptanoyl-ACP + ACP + CO2 in the cytosol_0. 4-methyl-pentanoyl-ACP:malonyl-[acyl-carrier-protein] C-acyltransferase (decarboxylating) (EC 2.3.1.0), encoded by TBepi2754_CDS_2222 and TBepi2754_CDS_2224.
- 6-methyl-3-oxo-heptanoyl-ACP + H+ + NADPH <=> NADP + 6-methyl-3-hydroxy-heptanoyl-ACP in the cytosol_0. 6-methyl-3-oxo-heptanoyl-ACP:NADP+ oxidoreductase (EC 1.1.1.0), encoded by TBepi2754_CDS_1702 or TBepi2754_CDS_2743 or TBepi2754_CDS_2370.
- H+ + ATP + fa1 + CoA => AMP + PPi + fa1coa in the cytosol_0. FACOAL140(ISO) (EC 6.2.1.3), encoded by TBepi2754_CDS_2585.
- H+ + 6-methyl-trans-hept-2-enoyl-ACP + NADH => NAD + 6-methyl-heptanoyl-ACP in the cytosol_0. 6-methyl-trans-hept-2-enoyl-ACP:NAD+ oxidoreductase (A-specific) (EC 1.3.1.0), encoded by TBepi2754_CDS_1703.
- H+ + Malonyl-acyl-carrierprotein- + 6-methyl-heptanoyl-ACP => 8-methyl-3-oxo-nonanoyl-ACP + ACP + CO2 in the cytosol_0. 6-methyl-heptanoyl-ACP:malonyl-[acyl-carrier-protein] C-acyltransferase (decarboxylating) (EC 2.3.1.0), encoded by TBepi2754_CDS_2222 and TBepi2754_CDS_2224.
- 8-methyl-3-oxo-nonanoyl-ACP + H+ + NADPH <=> 8-methyl-3-hydroxy-nonanoyl-ACP + NADP in the cytosol_0. 8-methyl-3-oxo-nonanoyl-ACP:NADP+ oxidoreductase (EC 1.1.1.0), encoded by TBepi2754_CDS_1702 or TBepi2754_CDS_2743 or TBepi2754_CDS_2370.
- 8-methyl-trans-dec-2-enoyl-ACP + H+ + NADH => 8-methyl-decanoyl-ACP + NAD in the cytosol_0. 8-methyl-trans-dec-2-enoyl-ACP:NAD+ oxidoreductase (A-specific) (EC 1.3.1.0), encoded by TBepi2754_CDS_1703.
- 8-methyl-decanoyl-ACP + H+ + Malonyl-acyl-carrierprotein- => ACP + CO2 + 10-methyl-3-oxo-dodecanoyl-ACP in the cytosol_0. 8-methyl-decanoyl-ACP:malonyl-[acyl-carrier-protein] C-acyltransferase (decarboxylating) (EC 2.3.1.0), encoded by TBepi2754_CDS_2222 and TBepi2754_CDS_2224.
- H+ + 10-methyl-3-oxo-dodecanoyl-ACP + NADPH <=> 10-methyl-3-hydroxy-dodecanoyl-ACP + NADP in the cytosol_0. 10-methyl-3-oxo-dodecanoyl-ACP:NADP+ oxidoreductase (EC 1.1.1.0), encoded by TBepi2754_CDS_1702 or TBepi2754_CDS_2743 or TBepi2754_CDS_2370.
- H+ + 2-C-methyl-D-erythritol2-4-cyclodiphosphate + NADH => H2O + NAD + 1-Hydroxy-2-methyl-2-butenyl 4-diphosphate in the cytosol_0. MECDPDH, encoded by TBepi2754_CDS_1395.
- GMP + dATP <=> dADP + GDP in the cytosol_0. guanylate kinase (GMP:dATP) (EC 2.7.4.8), encoded by TBepi2754_CDS_1501.
- H+ + ATP + fa4 + CoA => AMP + fa4coa + PPi in the cytosol_0. FACOAL150(anteiso) (EC 6.2.1.3), encoded by TBepi2754_CDS_2585.
- Palmitoyllipoteichoic acid (n=24), linked, unsubstituted + 24 UDP-N-acetylglucosamine <=> 24 UDP + Palmitoyllipoteichoic acid (n=24), linked, N-acetyl-D-glucosamine in the cytosol_0. palmitoyl-lipoteichoic acid synthesis (n=24), linked, N-acetylglucosamine substituted (EC 2.7.8.-), encoded by TBepi2754_CDS_2115 or TBepi2754_CDS_2374.
- Hexadecenoyl-ACP + 1-hexadec-9-enoyl-sn-glycerol 3-phosphate => ACP + 1,2-dihexadec-9-enoyl-sn-glycerol 3-phosphate in the cytosol_0. 1-hexadec-7-enoyl-sn-glycerol 3-phosphate O-acyltransferase (n-C16:1) (EC 2.3.1.51), encoded by TBepi2754_CDS_2477 or TBepi2754_CDS_2202 or TBepi2754_CDS_2588.
- 1,2-dihexadec-9-enoyl-sn-glycerol 3-phosphate + CTP <=> PPi + CDP-1,2-dihexadec-9-enoylglycerol in the cytosol_0. CDP-diacylglycerol synthetase (n-C16:1) (EC 2.7.7.41), encoded by TBepi2754_CDS_1399.
- H+ + AMP + Triphosphate <=> PPi + ADP in the cytosol_0. adenylate kinase (Inorganic triphosphate) (EC 2.7.4.3), encoded by TBepi2754_CDS_2185.
- Isotetradecanoyllipoteichoic acid (n=24), linked, unsubstituted + 24 UDP-N-acetylglucosamine <=> 24 UDP + Isotetradecanoyllipoteichoic acid (n=24), linked, N-acetyl-D-glucosamine in the cytosol_0. isotetradecanoyl-lipoteichoic acid synthesis (n=24), linked, N-acetylglucosamine substituted (EC 2.7.8.-), encoded by TBepi2754_CDS_2115 or TBepi2754_CDS_2374.
- H+ + ATP + fa12 + CoA => fa12coa + AMP + PPi in the cytosol_0. FACOAL170(anteiso) (EC 6.2.1.3), encoded by TBepi2754_CDS_2585.
- H+ + NADH + 5-methyl-trans-hex-2-enoyl-ACP => 5-methyl-hexanoyl-ACP + NAD in the cytosol_0. 5-methyl-trans-hex-2-enoyl-ACP:NAD+ oxidoreductase (A-specific) (EC 1.3.1.0), encoded by TBepi2754_CDS_1703.
- H+ + 5-methyl-hexanoyl-ACP + Malonyl-acyl-carrierprotein- => ACP + CO2 + 7-methyl-3-oxo-octanoyl-ACP in the cytosol_0. 5-methyl-hexanoyl-ACP:malonyl-[acyl-carrier-protein] C-acyltransferase (decarboxylating) (EC 2.3.1.0), encoded by TBepi2754_CDS_2222 and TBepi2754_CDS_2224.
- H+ + 7-methyl-3-oxo-octanoyl-ACP + NADPH <=> NADP + 7-methyl-3-hydroxy-octanoyl-ACP in the cytosol_0. 7-methyl-3-oxo-octanoyl-ACP:NADP+ oxidoreductase (EC 1.1.1.0), encoded by TBepi2754_CDS_1702 or TBepi2754_CDS_2743 or TBepi2754_CDS_2370.
- Octadecanoyl-ACP + 1-octadecanoyl-sn-glycerol 3-phosphate => ACP + 1,2-dioctadecanoyl-sn-glycerol 3-phosphate in the cytosol_0. 1-octadecanoyl-sn-glycerol 3-phosphate O-acyltransferase (n-C18:0) (EC 2.3.1.51), encoded by TBepi2754_CDS_2477 or TBepi2754_CDS_2202 or TBepi2754_CDS_2588.
- Isoheptadecanoyllipoteichoic acid (n=24), linked, unsubstituted + 24 UDP-N-acetylglucosamine <=> Isoheptadecanoyllipoteichoic acid (n=24), linked, N-acetyl-D-glucosamine + 24 UDP in the cytosol_0. isoheptadecanoyl-lipoteichoic acid synthesis (n=24), linked, N-acetylglucosamine substituted (EC 2.7.8.-), encoded by TBepi2754_CDS_2115 or TBepi2754_CDS_2374.
- H+ + NADH + 11-methyl-trans-dodec-2-enoyl-ACP => NAD + 11-methyl-dodecanoyl-ACP in the cytosol_0. 11-methyl-trans-dodec-2-enoyl-ACP:NAD+ oxidoreductase (A-specific) (EC 1.3.1.0), encoded by TBepi2754_CDS_1703.
- H+ + Malonyl-acyl-carrierprotein- + 11-methyl-dodecanoyl-ACP => 13-methyl-3-oxo-tetra-decanoyl-ACP + ACP + CO2 in the cytosol_0. 11-methyl-dodecanoyl-ACP:malonyl-[acyl-carrier-protein] C-acyltransferase (decarboxylating) (EC 2.3.1.0), encoded by TBepi2754_CDS_2222 and TBepi2754_CDS_2224.
- 13-methyl-3-oxo-tetra-decanoyl-ACP + H+ + NADPH <=> NADP + 13-methyl-3-hydroxy-tetra-decanoyl-ACP in the cytosol_0. 13-methyl-3-oxo-tetra-decanoyl-ACP:NADP+ oxidoreductase (EC 1.1.1.0), encoded by TBepi2754_CDS_1702 or TBepi2754_CDS_2743 or TBepi2754_CDS_2370.
- ATP + NH3 + Undecaprenyl-diphospho-N-acetylmuramoyl-(N-acetylglucosamine)-L-alanyl-D-glutamyl-L-lysyl-D-alanyl-D-alanine => H+ + Phosphate + Undecaprenyl-diphospho-N-acetylmuramoyl-(N-acetylglucosamine)-L-alanyl-D-glutaminyl-L-lysyl-D-alanyl-D-alanine + ADP in the cytosol_0. Undecaprenyl-diphospho-N-acetylmuramoyl-(N-acetylglucosamine)- (EC 6.3.1.2), encoded by TBepi2754_CDS_2199.
- H2O + NAD + Aminoacetaldehyde => 2 H+ + NADH + Glycine in the cytosol_0. aldehyde dehydrogenase (aminoacetaldehyde, NAD), encoded by TBepi2754_CDS_1951 or TBepi2754_CDS_1900 or TBepi2754_CDS_1952 or TBepi2754_CDS_2226.
- gly-pro-L + H2O => H+ + L-Proline + Glycine in the cytosol_0. aminopeptidase, encoded by TBepi2754_CDS_1826 or TBepi2754_CDS_1549 or TBepi2754_CDS_2184 or (TBepi2754_CDS_2675 or TBepi2754_CDS_1597).
- H2O + Ala-Leu => L-Leucine + L-Alanine in the cytosol_0. aminopeptidase (EC 3.4.13.18), encoded by TBepi2754_CDS_1826 or TBepi2754_CDS_1549 or TBepi2754_CDS_2184 or (TBepi2754_CDS_2675 or TBepi2754_CDS_1597).
- 8-methyl-trans-non-2-enoyl-ACP + H+ + NADH => 8-methyl-nonanoyl-ACP + NAD in the cytosol_0. 8-methyl-trans-non-2-enoyl-ACP:NAD+ oxidoreductase (A-specific) (EC 1.3.1.0), encoded by TBepi2754_CDS_1703.
- 8-methyl-nonanoyl-ACP + H+ + Malonyl-acyl-carrierprotein- => ACP + 10-methyl-3-oxo-undecanoyl-ACP + CO2 in the cytosol_0. 8-methyl-nonanoyl-ACP:malonyl-[acyl-carrier-protein] C-acyltransferase (decarboxylating) (EC 2.3.1.0), encoded by TBepi2754_CDS_2222 and TBepi2754_CDS_2224.
- H+ + 10-methyl-3-oxo-undecanoyl-ACP + NADPH <=> NADP + 10-methyl-3-hydroxy-undecanoyl-ACP in the cytosol_0. 10-methyl-3-oxo-undecanoyl-ACP:NADP+ oxidoreductase (EC 1.1.1.0), encoded by TBepi2754_CDS_1702 or TBepi2754_CDS_2743 or TBepi2754_CDS_2370.
- 14-methyl-trans-hexa-dec-2-enoyl-ACP + H+ + NADH => 14-methyl-hexa-decanoyl-ACP + NAD in the cytosol_0. 14-methyl-trans-hexa-dec-2-enoyl-ACP:NAD+ oxidoreductase (A-specific) (EC 1.3.1.0), encoded by TBepi2754_CDS_1703.
- Tetradecenoyl-ACP + 1-tetradec-7-enoyl-sn-glycerol 3-phosphate => ACP + 1,2-ditetradec-7-enoyl-sn-glycerol 3-phosphate in the cytosol_0. 1-tetradec-7-enoyl-sn-glycerol 3-phosphate O-acyltransferase (n-C14:1) (EC 2.3.1.51), encoded by TBepi2754_CDS_2477 or TBepi2754_CDS_2202 or TBepi2754_CDS_2588.
- 1,2-ditetradec-7-enoyl-sn-glycerol 3-phosphate + CTP <=> PPi + CDP-1,2-ditetradec-7-enoylglycerol in the cytosol_0. CDP-diacylglycerol synthetase (n-C14:1) (EC 2.7.7.41), encoded by TBepi2754_CDS_1399.
- octadecenoate + H+ + ATP + CoA => AMP + Octadecenoyl-CoA + PPi in the cytosol_0. fatty-acid--CoA ligase (octadecenoate) (EC 6.2.1.3), encoded by TBepi2754_CDS_2585.
- Anteisopentadecanoyllipoteichoic acid (n=24), linked, unsubstituted + 24 UDP-N-acetylglucosamine <=> 24 UDP + Anteisopentadecanoyllipoteichoic acid (n=24), linked, N-acetyl-D-glucosamine in the cytosol_0. anteisopentadecanoyl-lipoteichoic acid synthesis (n=24), linked, N-acetylglucosamine substituted (EC 2.7.8.-), encoded by TBepi2754_CDS_2115 or TBepi2754_CDS_2374.
- 14-methyl-trans-pentadec-2-enoyl-ACP + H+ + NADH => 14-methyl-pentadecanoyl-ACP + NAD in the cytosol_0. 14-methyl-trans-pentadec-2-enoyl-ACP:NAD+ oxidoreductase (A-specific) (EC 1.3.1.0), encoded by TBepi2754_CDS_1703.
- 1-tetradecanoyl-sn-glycerol 3-phosphate + Myristoyl-ACP => 1,2-ditetradecanoyl-sn-glycerol 3-phosphate + ACP in the cytosol_0. 1-tetradecanoyl-sn-glycerol 3-phosphate O-acyltransferase (n-C14:0) (EC 2.3.1.51), encoded by TBepi2754_CDS_2477 or TBepi2754_CDS_2202 or TBepi2754_CDS_2588.
- H+ + ATP + hexadecenoate + CoA => Hexadecenoyl-CoA + AMP + PPi in the cytosol_0. fatty-acid--CoA ligase (hexadecenoate), peroxisomal (EC 6.2.1.3), encoded by TBepi2754_CDS_2585.
- Isopentadecanoyllipoteichoic acid (n=24), linked, unsubstituted + 24 UDP-N-acetylglucosamine <=> Isopentadecanoyllipoteichoic acid (n=24), linked, N-acetyl-D-glucosamine + 24 UDP in the cytosol_0. isopentadecanoyl-lipoteichoic acid synthesis (n=24), linked, N-acetylglucosamine substituted (EC 2.7.8.-), encoded by TBepi2754_CDS_2115 or TBepi2754_CDS_2374.
- 4 H+ + 4 Cytochrome c2+ + O2 <=> 2 H2O + 4 Cytochrome c3+ in the cytosol_0. Ferrocytochrome-c:oxygen oxidoreductase (EC 1.9.3.1), encoded by TBepi2754_CDS_2663 or (TBepi2754_CDS_2662 or TBepi2754_CDS_2527) or TBepi2754_CDS_2656.
- Succinylbenzoyl-CoA => 1-4-Dihydroxy-2-naphthoate + CoA in the cytosol_0. O-Succinylbenzoyl-CoA 1,4-dihydroxy-2-naphthoate-lyase (EC 4.1.3.36), encoded by TBepi2754_CDS_2067.
- 2 2-Methylbutyryl-CoA + O2 => 2 H2O + 2 Tiglyl-CoA in the cytosol_0. (S)-2-methylbutanoyl-CoA:oxygen 2,3-oxidoreductase (EC 1.3.99.2), encoded by TBepi2754_CDS_2754.
- H2O + 5-Hydroxyisourate => CO2 + (R)-Allantoin in the cytosol_0. rxn04132, encoded by unknown gene.
- H2O + 5-Hydroxyisourate => Allantoin + CO2 in the cytosol_0. rxn04133, encoded by unknown gene.
- H+ <=> H_b in the extracellular_0. EX H, no gene assigned.
- Fumarate + Menaquinol 8 <=> Succinate + Menaquinone 8 in the cytosol_0. fumarate reductase (EC 1.3.99.1), encoded by (TBepi2754_CDS_1759 and TBepi2754_CDS_1758) or TBepi2754_CDS_1758.
- Fumarate + 2-Demethylmenaquinol 8 <=> Succinate + 2-Demethylmenaquinone 8 in the cytosol_0. fumarate reductase (EC 1.3.99.1), encoded by (TBepi2754_CDS_1759 and TBepi2754_CDS_1758) or TBepi2754_CDS_1758.
- H+ + NADH + 2-Demethylmenaquinone 8 => NAD + 2-Demethylmenaquinol 8 in the cytosol_0. NADH dehydrogenase (demethylmenaquinone-8 & 0 protons) (EC 1.6.5.3), encoded by TBepi2754_CDS_1637 or TBepi2754_CDS_2609.
- H+ + NADH + Menaquinone 8 => NAD + Menaquinol 8 in the cytosol_0. NADH dehydrogenase (menaquinone-8 & 0 protons) (EC 1.6.5.3), encoded by TBepi2754_CDS_1637 or TBepi2754_CDS_2609.
- S-Dihydroorotate + Menaquinone 8 => Orotate + Menaquinol 8 in the cytosol_0. dihydroorotic acid (menaquinone-8) (EC 1.3.3.1), encoded by TBepi2754_CDS_1504 and TBepi2754_CDS_1503.
- H2S2O3 + trdrd + O-Acetyl-L-serine => trdox + L-Cysteine + Sulfite + Acetate in the cytosol_0. cysteine synthase (Thiosulfate) (EC 2.5.1.47), encoded by TBepi2754_CDS_2631 or TBepi2754_CDS_2198.
- trdox + H2O + Peptide-L-methionine <=> Peptide-L-methionine (R)-S-oxide + trdrd in the cytosol_0. peptide-methionine:thioredoxin-disulfide S-oxidoreductase (EC 1.8.4.12), encoded by TBepi2754_CDS_1974.
- trdrd + H2O2 => trdox + 2 H2O in the cytosol_0. hydrogen peroxide reductase (thioredoxin) (EC 1.11.1.-), encoded by TBepi2754_CDS_2465 or TBepi2754_CDS_2778.
- Carboxybiotin-carboxyl-carrier protein + Acetyl-CoA => Holo-[carboxylase] + Malonyl-CoA in the cytosol_0. Acetyl-CoA:carbon-dioxide ligase (ADP-forming) (EC 6.4.1.2), encoded by TBepi2754_CDS_1608 and TBepi2754_CDS_1608.
- ATP + Holo-[carboxylase] + H2CO3 <=> H+ + Phosphate + Carboxybiotin-carboxyl-carrier protein + ADP in the cytosol_0. biotin-carboxyl-carrier-protein:carbon-dioxide ligase (ADP-forming) (EC 6.3.4.14), encoded by TBepi2754_CDS_235 and TBepi2754_CDS_235 and unknown genes.